Pathway: beta-Lactam resistance - Escherichia coli clone D i14
KEGG pathway elc01501
Organism: Escherichia coli clone D i14 (Prokaryotes > Bacteria > Enterobacteria > Escherichia)
Projected from a reference pathway through KEGG orthologs, so not all of it need apply to this organism.
Class: Human Diseases > Drug resistance: antimicrobial

[Interactions and regulation (reference wiring, genes placed by orthology)]
ompF/i14_2196 [ompF] activates beta-Lactam antibiotics.
beta-Lactam antibiotics inhibits mrcA, mrdA, ftsI and the complex of acrB + acrA/i14_1591 [acrA] + tolC/yohG/i14_1594 [oprM].
beta-Lactam antibiotics indirectly activates ampG and oppA group (oppA, mppA, oppB, oppC, oppD, oppF).
oppA group indirectly activates nagZ.
ampG indirectly activates nagZ.
ompC activates beta-Lactam antibiotics.
ampC inhibits beta-Lactam antibiotics.

[Genes]
ompF (i14_0980): outer membrane protein F [K09476]
i14_2196: Outer membrane protein N precursor [K09476]
ompC (i14_2556): outer membrane porin protein C [K09475]
ampG (i14_0525): muropeptide transporter [K08218]
nagZ (i14_1262): beta-hexosaminidase [K01207; EC 3.2.1.52]
ampC (i14_4746): beta-lactamase [K01467; EC 3.5.2.6]
oppA (i14_1540): periplasmic oligopeptide-binding protein [K15580]
mppA (i14_1629): periplasmic murein peptide-binding protein [K15580]
oppB (i14_1541): oligopeptide transporter permease [K15581]
oppC (i14_1542): oligopeptide transport system permease protein [K15582]
oppD (i14_1543): oligopeptide transporter ATP-binding component [K15583]
oppF (i14_1544): oligopeptide transport ATP-binding protein oppF [K10823]
i14_0360: hypothetical protein [K18148]
acrA (i14_0558): acriflavin resistance protein A [K03585]
i14_1591: acriflavin resistance protein A [K03585]
acrB (i14_0557): acriflavin resistance protein B [K18138]
i14_1594: putative outer membrane channel protein [K18139]
yohG (i14_2470): multidrug resistance outer membrane protein [K18139]
tolC (i14_3475): outer membrane channel protein [K12340]
mrcA (i14_3838): peptidoglycan synthetase [K05366; EC 2.4.99.28, 3.4.16.4]
mrdA (i14_0694): penicillin-binding protein 2 [K05515; EC 3.4.16.4]
ftsI (i14_0093): peptidoglycan synthetase ftsI precursor [K03587; EC 3.4.16.4]
